AGORA2 Streptococcus pneumoniae GA47179: Pentose and glucuronate interconversions
Organism: Streptococcus pneumoniae GA47179
6 reactions and 4 genes.

- L-arabinitol + NADP+ ⇌ L-arabinose + H+ + NADPH in the cytosol. L-arabinitol:NADP oxidoreductase (EC 1.1.1.21), encoded by CN31_RS09840.
- L-arabinose ⇌ L-Ribulose in the cytosol. L-arabinose isomerase (EC 5.3.1.4), no gene assigned.
- 2-Dehydro-3-deoxy-D-gluconate + ATP → 2-Dehydro-3-deoxy-D-gluconate 6-phosphate + ADP + H+ in the cytosol. 2-dehydro-3-deoxygluconokinase (EC 2.7.1.178, 2.7.1.45), encoded by CN31_RS04460.
- L-Ribulose 5-phosphate ⇌ L-Xylulose 5-phosphate in the cytosol. L-ribulose-5-phosphate 3-epimerase (EC 5.1.3.22, 5.-.-.-), encoded by 760829.3.1872_38.peg.
- L-Ribulose 5-phosphate ⇌ D-xylulose 5-phosphate(2-) in the cytosol. L-ribulose-phosphate 4-epimerase (EC 5.1.3.4), encoded by CN31_RS12700.
- aldehydo-D-xylose ⇌ D-xylulose in the cytosol. xylose isomerase (EC 5.3.1.5), no gene assigned.

Genes: CN31_RS09840, CN31_RS04460, 760829.3.1872_38.peg, CN31_RS12700